# Histidine metabolism - Aeromonas sp. ASNIH3
KEGG pathway aea00340
Organism: Aeromonas sp. ASNIH3 (Prokaryotes > Bacteria > other Gammaproteobacteria > Aeromonas)
The steps and any description are KEGG's general ones. This genome's genes are matched to them by orthology.
Class: Metabolism > Amino acid metabolism

## Histidine biosynthesis, PRPP => histidine (module M00026, complete in this genome)
1) 5-Phospho-alpha-D-ribose 1-diphosphate <=> 1-(5-Phospho-D-ribosyl)-ATP. 1-(5-Phospho-D-ribosyl)-ATP + Diphosphate <=> ATP + 5-Phospho-alpha-D-ribose 1-diphosphate (R01071, EC 2.4.2.17). Catalysed by ATP phosphoribosyltransferase: C2U39_10610.
2) 1-(5-Phospho-D-ribosyl)-ATP => Phosphoribosyl-AMP. 1-(5-Phospho-D-ribosyl)-ATP + H2O <=> Phosphoribosyl-AMP + Diphosphate (R04035, EC 3.6.1.31). Catalysed by phosphoribosyl-AMP cyclohydrolase / phosphoribosyl-ATP pyrophosphohydrolase: C2U39_10560.
3) Phosphoribosyl-AMP => 5-(5-Phospho-D-ribosylaminoformimino)-1-(5-phosphoribosyl)-imidazole-4-carboxamide. Phosphoribosyl-AMP + H2O <=> 5-(5-Phospho-D-ribosylaminoformimino)-1-(5-phosphoribosyl)-imidazole-4-carboxamide (R04037, EC 3.5.4.19). Catalysed by phosphoribosyl-AMP cyclohydrolase / phosphoribosyl-ATP pyrophosphohydrolase: C2U39_10560.
4) 5-(5-Phospho-D-ribosylaminoformimino)-1-(5-phosphoribosyl)-imidazole-4-carboxamide <=> N-(5'-Phospho-D-1'-ribulosylformimino)-5-amino-1-(5''-phospho-D-ribosyl)-4-imidazolecarboxamide (R04640, EC 5.3.1.16). Catalysed by phosphoribosylformimino-5-aminoimidazole carboxamide ribotide isomerase: hisA (C2U39_10585).
5) N-(5'-Phospho-D-1'-ribulosylformimino)-5-amino-1-(5''-phospho-D-ribosyl)-4-imidazolecarboxamide => D-erythro-1-(Imidazol-4-yl)glycerol 3-phosphate. N-(5'-Phospho-D-1'-ribulosylformimino)-5-amino-1-(5''-phospho-D-ribosyl)-4-imidazolecarboxamide + L-Glutamine <=> D-erythro-1-(Imidazol-4-yl)glycerol 3-phosphate + 1-(5'-Phosphoribosyl)-5-amino-4-imidazolecarboxamide + L-Glutamate (R04558, EC 4.3.2.10). Catalysed by imidazole glycerol-phosphate synthase subunit HisF: hisF (C2U39_10565); imidazole glycerol-phosphate synthase subunit HisH: hisH (C2U39_10590).
6) D-erythro-1-(Imidazol-4-yl)glycerol 3-phosphate => 3-(Imidazol-4-yl)-2-oxopropyl phosphate. D-erythro-1-(Imidazol-4-yl)glycerol 3-phosphate <=> 3-(Imidazol-4-yl)-2-oxopropyl phosphate + H2O (R03457, EC 4.2.1.19). Catalysed by imidazoleglycerol-phosphate dehydratase / histidinol-phosphatase: C2U39_10595.
7) 3-(Imidazol-4-yl)-2-oxopropyl phosphate <=> L-Histidinol phosphate. L-Histidinol phosphate + 2-Oxoglutarate <=> 3-(Imidazol-4-yl)-2-oxopropyl phosphate + L-Glutamate (R03243, EC 2.6.1.9). Catalysed by histidinol-phosphate aminotransferase: C2U39_10600.
8) L-Histidinol phosphate => L-Histidinol. L-Histidinol phosphate + H2O <=> L-Histidinol + Orthophosphate (R03013, EC 3.1.3.15). Catalysed by imidazoleglycerol-phosphate dehydratase / histidinol-phosphatase: C2U39_10595.
9) L-Histidinol => L-Histidinal. L-Histidinol + NAD+ <=> L-Histidinal + NADH + H+ (R03012, EC 1.1.1.23). Catalysed by histidinol dehydrogenase: hisD (C2U39_10605).
10) L-Histidinal => L-Histidine. L-Histidinal + H2O + NAD+ <=> L-Histidine + NADH + H+ (R01163, EC 1.1.1.23). Catalysed by histidinol dehydrogenase: hisD.

## Histidine degradation, histidine => N-formiminoglutamate => glutamate (module M00045, complete in this genome)
1) L-Histidine => Urocanate. L-Histidine <=> Urocanate + Ammonia (R01168, EC 4.3.1.3). Catalysed by histidine ammonia-lyase: hutH (C2U39_01155).
2) Urocanate => 4-Imidazolone-5-propanoate. 4-Imidazolone-5-propanoate <=> Urocanate + H2O (R02914, EC 4.2.1.49). Catalysed by urocanate hydratase: C2U39_01150.
3) 4-Imidazolone-5-propanoate => N-Formimino-L-glutamate. 4-Imidazolone-5-propanoate + H2O <=> N-Formimino-L-glutamate (R02288, EC 3.5.2.7). Catalysed by imidazolonepropionase: C2U39_01140.
4) N-Formimino-L-glutamate => N-Formyl-L-glutamate. Reaction R02286. No gene is listed for this step.
5) N-Formyl-L-glutamate => L-Glutamate. Reaction R00525. No gene is listed for this step.
  Alternative to steps 4-5: N-Formimino-L-glutamate => L-Glutamate. N-Formimino-L-glutamate + H2O <=> L-Glutamate + Formamide (R02285, EC 3.5.3.8). Catalysed by formiminoglutamase: C2U39_01145.

## Modules complete in this genome
  Histidine biosynthesis, PRPP => histidine (M00026)
  Histidine degradation, histidine => N-formiminoglutamate => glutamate (M00045)
